# Cardiolipin Biosynthesis CL(i-12:0/a-17:0/23:0/25:0) (SMP0367113)

Organism: Homo sapiens
Category: Metabolite Pathway / Metabolic

## Reactions among these elements
1. Dihydroxyacetone phosphate + NADH => Glycerol 3-phosphate + NAD; enzyme: Glycerol-3-phosphate dehydrogenase [NAD(+)], cytoplasmic (GPD1)
2. Isododecanoyl-CoA + Glycerol 3-phosphate => Coenzyme A + LysoPA(i-12:0/0:0); enzyme: Glycerol-3-phosphate acyltransferase (GPAM)
3. LysoPA(i-12:0/0:0) + Anteisoheptadecanoyl-CoA => PA(i-12:0/a-17:0) + Coenzyme A; enzyme: 1-Acyl-sn-glycerol-3-phosphate acyltransferase epsilon (AGPAT5)
4. Cytidine triphosphate + PA(i-12:0/a-17:0) => Pyrophosphate + CDP-DG(i-12:0/a-17:0); enzyme: Phosphatidate cytidylyltransferase 2 (CDS2)
5. CDP-DG(i-12:0/a-17:0) + Glycerol 3-phosphate => PGP(i-12:0/a-17:0) + Cytidine monophosphate; enzyme: CDP-diacylglycerol--glycerol-3-phosphate 3-phosphatidyltransferase, mitochondrial (PGS1)

## Proteins
Glycerol-3-phosphate dehydrogenase [NAD(+)], cytoplasmic (GPD1, P21695); 1-Acyl-sn-glycerol-3-phosphate acyltransferase epsilon (AGPAT5, Q9NUQ2); Phosphatidate cytidylyltransferase 2 (CDS2, O95674); CDP-diacylglycerol--glycerol-3-phosphate 3-phosphatidyltransferase, mitochondrial (PGS1, Q32NB8); Phosphatidylglycerophosphatase and protein-tyrosine phosphatase 1 (PTPMT1, Q8WUK0); Cardiolipin synthase (CRLS1, Q9UJA2); Glycerol-3-phosphate acyltransferase

## Genes in the diagram
GPAM

## Metabolites
Anteisoheptadecanoyl-CoA; CDP-DG(i-12:0/a-17:0); Coenzyme A; Cytidine monophosphate; Cytidine triphosphate; Dihydroxyacetone phosphate; Glycerol 3-phosphate; Hydrogen Ion; Isododecanoyl-CoA; LysoPA(i-12:0/0:0); NAD; NADH; PA(i-12:0/a-17:0); PG(16:0/16:0); PGP(i-12:0/a-17:0); Phosphate; Pyrophosphate; Water

## Summary
Cardiolipin (CL) is an important component of the inner mitochondrial membrane where it constitutes about 20% of the total lipid composition. It is essential for the optimal function of numerous enzymes that are involved in mitochondrial energy metabolism (Wikipedia). Cardiolipin biosynthesis occurs mainly in the mitochondria, but there also exists an alternative synthesis route for CDP-diacylglycerol that takes place in the endoplasmic reticulum. This second route may supplement this pathway. All membrane-localized enzymes are coloured dark green in the image. First, dihydroxyacetone phosphate (or glycerone phosphate) from glycolysis is used by the cytosolic enzyme glycerol-3-phosphate dehydrogenase [NAD(+)] to synthesize sn-glycerol 3-phosphate. Second, the mitochondrial outer membrane enzyme glycerol-3-phosphate acyltransferase esterifies an acyl-group to the sn-1 position of sn-glycerol 3-phosphate to form 1-acyl-sn-glycerol 3-phosphate (lysophosphatidic acid or LPA). Third, the enzyme 1-acyl-sn-glycerol-3-phosphate acyltransferase converts LPA into phosphatidic acid (PA or 1,2-diacyl-sn-glycerol 3-phosphate) by esterifying an acyl-group to the sn-2 position of the glycerol backbone. PA is then transferred to the inner mitochondrial membrane to continue cardiolipin synthesis. Fourth, magnesium-dependent phosphatidate cytidylyltransferase catalyzes the conversion of PA into CDP-diacylglycerol. Fifth, CDP-diacylglycerol--glycerol-3-phosphate 3-phosphatidyltransferase synthesizes phosphatidylglycerophosphate (PGP). Sixth, phosphatidylglycerophosphatase and protein-tyrosine phosphatase dephosphorylates PGP to form phosphatidylglycerol (PG). Last, cardiolipin synthase catalyzes the synthesis of cardiolipin by transferring a phosphatidyl group from a second CDP-diacylglycerol to PG. It requires a divalent metal cation cofactor.

## References
PMID 16678169, PMID 21173190, PMID 22409430, PMID 18238778, PMID 16460752, PMID 24549054, PMID 7772607, PMID 14702039, PMID 17974005